v4.1.2 (Halion1/dFBA-Y.lipo): Pentose and glucuronate interconversions
Organism: Yarrowia lipolytica
15 reactions and 23 genes.

1. alcohol dehydrogenase (glycerol, NADP), EC 1.1.1.-, 1.1.1.21
   D-glyceraldehyde + H+ + NADPH => glycerol + NADP(+)  (cytoplasm)
   Genes: YALI0A15906g or YALI0B07117g or YALI0B21780g or YALI0C09119g or YALI0C13508g or YALI0D04092g or YALI0D07634g or YALI0E18348g or YALI0F06974g or YALI0F18590g
   Evidence: PMID 12210903
   KEGG R01041
   Note: Reaction included due to bidirectional BLAST with S. cerevisiae gene, added by getModelFromHomology

2. aldehyde dehydrogenase (2-methylbutanol, NADP), EC 1.1.1.-, 1.1.1.2
   2-methylbutanal + H+ + NADPH => 2-methylbutanol + NADP(+)  (cytoplasm)
   Genes: YALI0A15906g or YALI0B07117g or YALI0B21780g or YALI0C09119g or YALI0C13508g or YALI0D04092g or YALI0E18348g or YALI0F06974g or YALI0F18590g
   Evidence: PMID 12210903, 12423374
   Note: Reaction included due to bidirectional BLAST with S. cerevisiae gene, added by getModelFromHomology

3. arabinose reductase, EC 1.1.1.-, 1.1.1.21
   H+ + NADPH + L-arabinose => NADP(+) + L-arabinitol  (cytoplasm)
   Genes: YALI0D07634g
   KEGG R01759
   Note: Reaction included due to bidirectional BLAST with S. cerevisiae gene, added by getModelFromHomology

4. D-sorbitol dehydrogenase (D-fructose producing), EC 1.1.1.14
   D-glucitol + NAD => D-fructose + H+ + NADH  (cytoplasm)
   Genes: YALI0E12463g
   KEGG R00875
   Note: Reaction included due to orthology and bidirectional BLAST with S. cerevisiae gene, added by getModelFromHomology

5. L-lactaldehyde:NADP+ 1-oxidoreductase, EC 1.1.1.-, 1.1.1.21, 1.1.1.265, 1.1.1.283
   H+ + methylglyoxal + NADPH => (S)-lactaldehyde + NADP(+)  (cytoplasm)
   Genes: YALI0B08052g or YALI0C20251g or YALI0D07062g or YALI0D07634g or YALI0D08778g or YALI0D11616g or YALI0D12386g or YALI0F09097g or YALI0F24937g
   Evidence: PMID 12722185
   KEGG R02260

6. L-sorbitol dehydrogenase (L-sorbose-producing), EC 1.1.1.14
   L-glucitol + NAD => H+ + L-sorbose + NADH  (cytoplasm)
   Genes: YALI0E12463g
   Note: Reaction included due to orthology and bidirectional BLAST with S. cerevisiae gene, added by getModelFromHomology

7. ribulose 5-phosphate 3-epimerase, EC 5.1.3.1
   D-ribulose 5-phosphate <=> D-xylulose 5-phosphate  (cytoplasm)
   Genes: YALI0C11880g
   Evidence: PMID 9032985
   KEGG R01529
   Note: Reaction included due to orthology and bidirectional BLAST with S. cerevisiae gene, added by getModelFromHomology

8. UTP-glucose-1-phosphate uridylyltransferase, EC 2.7.7.9
   D-glucose 1-phosphate + H+ + UTP <=> diphosphate + UDP-D-glucose  (cytoplasm)
   Genes: YALI0A02310g
   Evidence: PMID 7588797
   KEGG R00289
   Note: Reaction included due to orthology and bidirectional BLAST with S. cerevisiae gene, added by getModelFromHomology

9. UDP-glucose:NAD+ 6-oxidoreductase, EC 1.1.1.22
   H2O + 2 NAD + UDP-D-glucose <=> 3 H+ + 2 NADH + UDP-D-glucuronate  (cytoplasm)
   Genes: YALI0D02321g
   Note: Reaction curated by previous model reconstruction (iNL895, iYL619_PCP, etc.)

10. xylose reductase, EC 1.1.1.-, 1.1.1.21
   H+ + NADPH + D-xylose => NADP(+) + xylitol  (cytoplasm)
   Genes: YALI0D07634g
   KEGG R01431
   Note: Reaction included due to bidirectional BLAST with S. cerevisiae gene, added by getModelFromHomology

11. xylitol dehydrogenase (D-xyulose-forming), EC 1.1.1.9
   NAD + xylitol => D-xylulose + H+ + NADH  (cytoplasm)
   Genes: YALI0E12463g
   KEGG R01896
   Note: Reaction included due to orthology and bidirectional BLAST with S. cerevisiae gene, added by getModelFromHomology

12. xylulokinase, EC 2.7.1.17
   ATP + D-xylulose => ADP + D-xylulose 5-phosphate + H+  (cytoplasm)
   Genes: YALI0F10923g
   KEGG R01639
   Note: Reaction included due to orthology and bidirectional BLAST with S. cerevisiae gene, added by getModelFromHomology

13. arabinitol dehydrogenase, EC 1.1.1.11
   D-xylulose + H+ + NADH <=> NAD + D-arabinitol  (cytoplasm)
   Note: Manual curation from iYali4

14. erythrose kinase
   ADP + D-erythrose 4-phosphate <=> ATP + erythrose  (cytoplasm)
   Note: Manual curation from iYali4

15. erythrose reductase, EC 1.1.1.21
   H+ + NADH + erythrose <=> NAD + erythritol  (cytoplasm)
   Genes: YALI0D07634g or YALI0F18590g or YALI0C13508g
   Note: Manual curation from iYali4

Genes: YALI0A15906g, YALI0B07117g, YALI0B21780g, YALI0C09119g, YALI0C13508g, YALI0D04092g, YALI0D07634g, YALI0E18348g, YALI0F06974g, YALI0F18590g, YALI0E12463g, YALI0B08052g, YALI0C20251g, YALI0D07062g, YALI0D08778g, YALI0D11616g, YALI0D12386g, YALI0F09097g, YALI0F24937g, YALI0C11880g, YALI0A02310g, YALI0F10923g, YALI0D02321g